Pyruvate metabolism - Bifidobacterium longum NCC2705
KEGG pathway blo00620
Organism: Bifidobacterium longum NCC2705 (Prokaryotes > Bacteria > Actinomycetota > Bifidobacterium)
Derived from the reference map by orthology, which does not show that the pathway is active here.
Class: Metabolism > Carbohydrate metabolism

[Phosphate acetyltransferase-acetate kinase pathway, acetyl-CoA => acetate (module M00579, complete in this genome)]
1. Acetyl-CoA <=> Acetyl phosphate. Acetyl-CoA + Orthophosphate <=> CoA + Acetyl phosphate (R00230, EC 2.3.1.8). Catalysed by phosphate acetyltransferase: pta (BL0968).
2. Acetyl phosphate <=> Acetate. ATP + Acetate <=> ADP + Acetyl phosphate (R00315, EC 2.7.2.1). Catalysed by acetate kinase: ackA (BL0969).

[Further reactions]
Enzyme N6-(dihydrolipoyl)lysine <=> Enzyme N6-(lipoyl)lysine. Enzyme N6-(dihydrolipoyl)lysine + NAD+ <=> Enzyme N6-(lipoyl)lysine + NADH + H+ (R07618, EC 1.8.1.4). Catalysed by dihydrolipoyl dehydrogenase: pdhD (BL1074).
Phosphoenolpyruvate => Oxaloacetate. Orthophosphate + Oxaloacetate <=> H2O + Phosphoenolpyruvate + CO2 (R00345, EC 4.1.1.31). Catalysed by phosphoenolpyruvate carboxylase: ppc (BL0604).
Phosphoenolpyruvate => Pyruvate. ATP + Pyruvate <=> ADP + Phosphoenolpyruvate (R00200, EC 2.7.1.40). Catalysed by pyruvate kinase: pyk (BL0988).
Acetyl phosphate => Acetate. Acetyl phosphate + H2O <=> Acetate + Orthophosphate (R00317, EC 3.6.1.7). Catalysed by acylphosphatase: acyP (BL1294).
Acetyl-CoA + Formate <=> Pyruvate. Acetyl-CoA + Formate <=> CoA + Pyruvate (R00212, EC 2.3.1.54). Catalysed by formate C-acetyltransferase: pfl (BL0951).
Acetyl-CoA => Malonyl-CoA. ATP + Acetyl-CoA + HCO3- <=> ADP + Orthophosphate + Malonyl-CoA (R00742, EC 6.4.1.2). Catalysed by acetyl-CoA/propionyl-CoA/long-chain acyl-CoA carboxylase, biotin carboxylase, biotin carboxyl carrier protein: jadJ (BL1535).
Acetyl-CoA => alpha-Isopropylmalate. alpha-Isopropylmalate + CoA <=> Acetyl-CoA + 3-Methyl-2-oxobutanoic acid + H2O (R01213, EC 2.3.3.13). Catalysed by 2-isopropylmalate synthase: leuA (BL0488).
Phosphoenolpyruvate => Pyruvate. Nucleoside triphosphate + Pyruvate <=> NDP + Phosphoenolpyruvate (R02320, EC 2.7.1.40). Catalysed by pyruvate kinase: pyk.
(S)-Lactate <=> Pyruvate. (S)-Lactate + NAD+ <=> Pyruvate + NADH + H+ (R00703, EC 1.1.1.27). Catalysed by L-lactate dehydrogenase: ldh1 (BL0710), ldh2 (BL1308).
Acetaldehyde <=> Acetyl-CoA. Acetaldehyde + CoA + NAD+ <=> Acetyl-CoA + NADH + H+ (R00228, EC 1.2.1.10). Catalysed by acetaldehyde dehydrogenase / alcohol dehydrogenase: adh2 (BL1575).
Acetaldehyde <=> Acetate. Acetaldehyde + NAD+ + H2O <=> Acetate + NADH + H+ (R00710, EC 1.2.1.3). Catalysed by aldehyde dehydrogenase (NAD+): aldH (BL1124).
Ethanol <=> Acetaldehyde. Ethanol + NAD+ <=> Acetaldehyde + NADH + H+ (R00754, EC 1.1.1.1). Catalysed by acetaldehyde dehydrogenase / alcohol dehydrogenase: adh2.

[Modules complete in this genome]
Phosphate acetyltransferase-acetate kinase pathway, acetyl-CoA => acetate (M00579)
